One subsystem of AGORA2 Lachnospiraceae bacterium sp 8 1 57FAA, a genome-scale metabolic model of Lachnospiraceae bacterium sp 8 1 57FAA, version 2.01: 102 reactions and 113 genes.
Reactions are grouped by the subsystem they have in other AGORA2 strains.

- ATP + Water -> ADP + proton + hydrogenphosphate in the cytoplasm. Demand for ATP, Cytosolic, no gene assigned.
- -> DNA replication in the cytoplasm. DNA replication, encoded by (665951.3.peg.1090 and 665951.3.peg.1091 and 665951.3.peg.1094 and 665951.3.peg.1096) or 665951.3.peg.112 or (665951.3.peg.1131 and 665951.3.peg.902 and 665951.3.peg.904) or (665951.3.peg.119 and 665951.3.peg.120) or 665951.3.peg.1468 or (665951.3.peg.1649 and 665951.3.peg.2517) or (665951.3.peg.1964 and 665951.3.peg.2152 and 665951.3.peg.2681 and 665951.3.peg.827) or (665951.3.peg.2046 and 665951.3.peg.2609) or 665951.3.peg.2255 or (665951.3.peg.248 and 665951.3.peg.249) or 665951.3.peg.2513 or 665951.3.peg.2551 or 665951.3.peg.2602 or 665951.3.peg.299 or 665951.3.peg.331 or 665951.3.peg.400 or 665951.3.peg.433 or 665951.3.peg.560 or 665951.3.peg.649 or 665951.3.peg.94.
- -> Protein biosynthesis in the cytoplasm. Protein biosynthesis, encoded by 665951.3.peg.1010 and 665951.3.peg.1011 and 665951.3.peg.1076 and 665951.3.peg.1088 and 665951.3.peg.1178 and 665951.3.peg.1179 and 665951.3.peg.1212 and 665951.3.peg.1485 and 665951.3.peg.1735 and 665951.3.peg.1806 and 665951.3.peg.192 and 665951.3.peg.194 and 665951.3.peg.1955 and 665951.3.peg.1957 and 665951.3.peg.1987 and 665951.3.peg.1999 and 665951.3.peg.2000 and 665951.3.peg.2001 and 665951.3.peg.2002 and 665951.3.peg.2003 and 665951.3.peg.2004 and 665951.3.peg.2005 and 665951.3.peg.2006 and 665951.3.peg.2007 and 665951.3.peg.2008 and 665951.3.peg.2009 and 665951.3.peg.2010 and 665951.3.peg.2011 and 665951.3.peg.2012 and 665951.3.peg.2013 and 665951.3.peg.2014 and 665951.3.peg.2015 and 665951.3.peg.2016 and 665951.3.peg.2017 and 665951.3.peg.2018 and 665951.3.peg.2023 and 665951.3.peg.2024 and 665951.3.peg.2025 and 665951.3.peg.2027 and 665951.3.peg.2094 and 665951.3.peg.2095 and 665951.3.peg.2133 and 665951.3.peg.2154 and 665951.3.peg.2280 and 665951.3.peg.2281 and 665951.3.peg.2354 and 665951.3.peg.238 and 665951.3.peg.2406 and 665951.3.peg.2514 and 665951.3.peg.2516 and 665951.3.peg.2518 and 665951.3.peg.252 and 665951.3.peg.2544 and 665951.3.peg.2557 and 665951.3.peg.2653 and 665951.3.peg.2687 and 665951.3.peg.304 and 665951.3.peg.338 and 665951.3.peg.339 and 665951.3.peg.401 and 665951.3.peg.435 and 665951.3.peg.436 and 665951.3.peg.59 and 665951.3.peg.60 and 665951.3.peg.638 and 665951.3.peg.711 and 665951.3.peg.916 and 665951.3.peg.971 and 665951.3.peg.975 and 665951.3.peg.979.
- -> RNA transcription in the cytoplasm. RNA transcription, encoded by (665951.3.peg.1087 and 665951.3.peg.1474 and 665951.3.peg.1738 and 665951.3.peg.2026 and 665951.3.peg.2097 and 665951.3.peg.2098 and 665951.3.peg.2423 and 665951.3.peg.246 and 665951.3.peg.2554 and 665951.3.peg.300) or (665951.3.peg.1087 and 665951.3.peg.1738 and 665951.3.peg.2026 and 665951.3.peg.2097 and 665951.3.peg.2098 and 665951.3.peg.2423 and 665951.3.peg.246 and 665951.3.peg.2554 and 665951.3.peg.300 and 665951.3.peg.330).
Boundary reactions, cytoplasm, leaves the system: Hydroquinone; Sodium; teichuronic acid (GlcA + GalNac, 45 repeating unit).
Boundary reactions, cytoplasm, both ways: 4,5-dihydroxy-2,3-pentanedione; Produced biomass; Peptidoglycan polymer (n-1 subunits); 5,6-Dimethylbenzimidazole.
Boundary reactions, extracellular, both ways: L-cystine; Acetate; Acetaldehyde; L-alanine; L-alanyl-L-aspartate; L-alanyl-L-glutamine; L-alanyl-L-glutamate; L-alanylglycine; L-alanyl-L-histidine; L-alanyl-L-leucine; L-alanyl-L-threonine; L-arabinose; Arbutin; Biotin; calcium(2+); Cadmium; L-cysteinylglycine; Chloride; Carbon dioxide; Co2+; chromate; Cu2+; L-cysteine; Dextrin; Gemcitabine; 2,2-Difluorodeoxyuridine; 2-deoxy-D-ribose; Ethanol; Fe2+; Fe3+; Folate; Formate; D-Fructose; D-Galactose; D-glucose; L-glutamate; Glycyl-L-asparagine; Glycyl-L-aspartate; glycine betaine; Gly-Cys; Glycyl-L-glutamine; Glycyl-L-glutamate; Glycylleucine; Glycyl-L-methionine; Glycylphenylalanine; Glycylproline; Glycyl-L-tyrosine; Oxidized glutathione; Reduced glutathione; proton; Water; Hg2+; L-isoleucine; potassium; D-lactate; Lactulose; L-leucine; L-lysine; Maltose; Maltohexaose; maltotriose; D-Mannose; L-methionine; L-methionyl-L-alanine; magnesium; Mn2+; Sodium; Nicotinate; Ammonium; O2; Lead; L-phenylalanine; hydrogenphosphate; (R)-Pantothenate; L-proline; Putrescine; Pyridoxal; Pyridoxine; Reduced riboflavin; D-ribose; Riboflavin; Salicin; L-serine; sulfate; Spermidine; Thiamin; Trehalose; uracil; L-valine; Xanthine; Zinc.

Genes: 665951.3.peg.1090, 665951.3.peg.1091, 665951.3.peg.1094, 665951.3.peg.1096, 665951.3.peg.112, 665951.3.peg.1131, 665951.3.peg.902, 665951.3.peg.904, 665951.3.peg.119, 665951.3.peg.120, 665951.3.peg.1468, 665951.3.peg.1649, 665951.3.peg.2517, 665951.3.peg.1964, 665951.3.peg.2152, 665951.3.peg.2681, 665951.3.peg.827, 665951.3.peg.2046, 665951.3.peg.2609, 665951.3.peg.2255, 665951.3.peg.248, 665951.3.peg.249, 665951.3.peg.2513, 665951.3.peg.2551, 665951.3.peg.2602, 665951.3.peg.299, 665951.3.peg.331, 665951.3.peg.400, 665951.3.peg.433, 665951.3.peg.560, 665951.3.peg.649, 665951.3.peg.94, 665951.3.peg.1010, 665951.3.peg.1011, 665951.3.peg.1076, 665951.3.peg.1088, 665951.3.peg.1178, 665951.3.peg.1179, 665951.3.peg.1212, 665951.3.peg.1485, 665951.3.peg.1735, 665951.3.peg.1806, 665951.3.peg.192, 665951.3.peg.194, 665951.3.peg.1955, 665951.3.peg.1957, 665951.3.peg.1987, 665951.3.peg.1999, 665951.3.peg.2000, 665951.3.peg.2001, 665951.3.peg.2002, 665951.3.peg.2003, 665951.3.peg.2004, 665951.3.peg.2005, 665951.3.peg.2006, 665951.3.peg.2007, 665951.3.peg.2008, 665951.3.peg.2009, 665951.3.peg.2010, 665951.3.peg.2011, 665951.3.peg.2012, 665951.3.peg.2013, 665951.3.peg.2014, 665951.3.peg.2015, 665951.3.peg.2016, 665951.3.peg.2017, 665951.3.peg.2018, 665951.3.peg.2023, 665951.3.peg.2024, 665951.3.peg.2025, 665951.3.peg.2027, 665951.3.peg.2094, 665951.3.peg.2095, 665951.3.peg.2133, 665951.3.peg.2154, 665951.3.peg.2280, 665951.3.peg.2281, 665951.3.peg.2354, 665951.3.peg.238, 665951.3.peg.2406, 665951.3.peg.2514, 665951.3.peg.2516, 665951.3.peg.2518, 665951.3.peg.252, 665951.3.peg.2544, 665951.3.peg.2557, 665951.3.peg.2653, 665951.3.peg.2687, 665951.3.peg.304, 665951.3.peg.338, 665951.3.peg.339, 665951.3.peg.401, 665951.3.peg.435, 665951.3.peg.436, 665951.3.peg.59, 665951.3.peg.60, 665951.3.peg.638, 665951.3.peg.711, 665951.3.peg.916, 665951.3.peg.971, 665951.3.peg.975, 665951.3.peg.979, 665951.3.peg.1087, 665951.3.peg.1474, 665951.3.peg.1738, 665951.3.peg.2026, 665951.3.peg.2097, 665951.3.peg.2098, 665951.3.peg.2423, 665951.3.peg.246, 665951.3.peg.2554, 665951.3.peg.300, 665951.3.peg.330

Subsystem: Exchange/demand reaction